Metabolic pathways - Halophilic archaeon (part 1 of 5)
KEGG pathway hah01100
Organism: Halophilic archaeon (Prokaryotes > Archaea > Methanobacteriota > unclassified Halobacteriales)
The steps and any description are KEGG's general ones. This genome's genes are matched to them by orthology.
Class: Pathway map

Citrate cycle (TCA cycle, Krebs cycle) (module M00009, complete in this genome):
1. Acetyl-CoA + Oxaloacetate <=> Citrate. Citrate + CoA <=> Acetyl-CoA + H2O + Oxaloacetate (R00351, EC 2.3.3.1, 2.3.3.5). Catalysed by citrate synthase: Halar_3296.
2. Citrate <=> Isocitrate. Citrate <=> cis-Aconitate + H2O (R01325, EC 4.2.1.3). Catalysed by aconitate hydratase: Halar_1908. Then: Isocitrate <=> cis-Aconitate + H2O (R01900, EC 4.2.1.3). Catalysed by aconitate hydratase: Halar_1908. Alternatively: Citrate <=> Isocitrate (R01324, EC 4.2.1.3). Catalysed by aconitate hydratase: Halar_1908.
3. Isocitrate <=> 2-Oxoglutarate. Isocitrate + NADP+ <=> Oxalosuccinate + NADPH + H+ (R01899, EC 1.1.1.42). Catalysed by isocitrate dehydrogenase: Halar_2872, Halar_3418. Then: Oxalosuccinate <=> 2-Oxoglutarate + CO2 (R00268, EC 1.1.1.42). Catalysed by isocitrate dehydrogenase: Halar_2872, Halar_3418. Alternatively: Isocitrate + NADP+ <=> 2-Oxoglutarate + CO2 + NADPH + H+ (R00267, EC 1.1.1.42). Catalysed by isocitrate dehydrogenase: Halar_2872, Halar_3418.
4. 2-Oxoglutarate + Enzyme N6-(lipoyl)lysine => [Dihydrolipoyllysine-residue succinyltransferase] S-succinyldihydrolipoyllysine. Reaction R00621 then R03316 or R01700. No gene is listed for this step.
5. [Dihydrolipoyllysine-residue succinyltransferase] S-succinyldihydrolipoyllysine => Succinyl-CoA + Enzyme N6-(dihydrolipoyl)lysine. Reaction R02570. No gene is listed for this step.
6. Enzyme N6-(dihydrolipoyl)lysine <=> Enzyme N6-(lipoyl)lysine. Enzyme N6-(dihydrolipoyl)lysine + NAD+ <=> Enzyme N6-(lipoyl)lysine + NADH + H+ (R07618, EC 1.8.1.4). Catalysed by dihydrolipoyl dehydrogenase: Halar_2852.
* Alternative to steps 4-5: 2-Oxoglutarate <=> Succinyl-CoA. 2 Reduced ferredoxin + Succinyl-CoA + CO2 + 2 H+ <=> 2 Oxidized ferredoxin + 2-Oxoglutarate + CoA (R01197, EC 1.2.7.11, 1.2.7.3). Catalysed by 2-oxoglutarate/2-oxoacid ferredoxin oxidoreductase subunit alpha: Halar_0852; 2-oxoglutarate/2-oxoacid ferredoxin oxidoreductase subunit beta: Halar_0853.
7. Succinyl-CoA <=> Succinate. ATP + Succinate + CoA <=> ADP + Orthophosphate + Succinyl-CoA (R00405, EC 6.2.1.5). Catalysed by succinyl-CoA synthetase alpha subunit: Halar_3401; succinyl-CoA synthetase beta subunit: Halar_3400. Alternatively: Succinyl-CoA + Acetate <=> Acetyl-CoA + Succinate (R10343, EC 2.8.3.18). Catalysed by succinyl-CoA:acetate CoA-transferase: Halar_0324.
8. Succinate <=> Fumarate. Quinone + Succinate <=> Hydroquinone + Fumarate (R02164, EC 1.3.5.1). Catalysed by succinate dehydrogenase flavoprotein subunit: Halar_1932; succinate dehydrogenase iron-sulfur subunit: Halar_1933; succinate dehydrogenase cytochrome b subunit: Halar_1935; succinate dehydrogenase membrane anchor subunit: Halar_1934.
9. Fumarate <=> (S)-Malate. (S)-Malate <=> Fumarate + H2O (R01082, EC 4.2.1.2). Catalysed by fumarate hydratase, class II: Halar_2608.
10. (S)-Malate <=> Oxaloacetate. (S)-Malate + NAD+ <=> Oxaloacetate + NADH + H+ (R00342, EC 1.1.1.37). Catalysed by malate dehydrogenase: Halar_2281.

Valine/isoleucine biosynthesis, pyruvate => valine / 2-oxobutanoate => isoleucine (module M00019, complete in this genome):
1. Pyruvate <=> (S)-2-Acetolactate. (S)-2-Acetolactate + CO2 <=> 2 Pyruvate (R00226, EC 2.2.1.6). Catalysed by acetolactate synthase I/II/III large subunit: Halar_1274, Halar_1424, Halar_2859; acetolactate synthase I/III small subunit: Halar_1423.
2. (S)-2-Acetolactate <=> 3-Hydroxy-3-methyl-2-oxobutanoic acid (R05071, EC 1.1.1.86). Catalysed by ketol-acid reductoisomerase: Halar_1422.
3. 3-Hydroxy-3-methyl-2-oxobutanoic acid => (R)-2,3-Dihydroxy-3-methylbutanoate. (R)-2,3-Dihydroxy-3-methylbutanoate + NADP+ <=> 3-Hydroxy-3-methyl-2-oxobutanoic acid + NADPH + H+ (R04440, EC 1.1.1.86). Catalysed by ketol-acid reductoisomerase: Halar_1422.
* Alternative to steps 2-3: (S)-2-Acetolactate => (R)-2,3-Dihydroxy-3-methylbutanoate. (R)-2,3-Dihydroxy-3-methylbutanoate + NADP+ <=> (S)-2-Acetolactate + NADPH + H+ (R04439, EC 1.1.1.86). Catalysed by ketol-acid reductoisomerase: Halar_1422.
4. (R)-2,3-Dihydroxy-3-methylbutanoate <=> 3-Methyl-2-oxobutanoic acid. (R)-2,3-Dihydroxy-3-methylbutanoate <=> 3-Methyl-2-oxobutanoic acid + H2O (R04441, EC 4.2.1.9). Catalysed by dihydroxy-acid dehydratase: Halar_1426.
5. 3-Methyl-2-oxobutanoic acid <=> L-Valine. L-Valine + 2-Oxoglutarate <=> 3-Methyl-2-oxobutanoic acid + L-Glutamate (R01214, EC 2.6.1.42). Catalysed by branched-chain amino acid aminotransferase: Halar_1315, Halar_2889.
6. New starting compound: 2-Oxobutanoate <=> (S)-2-Aceto-2-hydroxybutanoate. Pyruvate + 2-Oxobutanoate <=> (S)-2-Aceto-2-hydroxybutanoate + CO2 (R08648, EC 2.2.1.6). Catalysed by acetolactate synthase I/II/III large subunit: Halar_1274, Halar_1424, Halar_2859; acetolactate synthase I/III small subunit: Halar_1423.
7. (S)-2-Aceto-2-hydroxybutanoate <=> (R)-3-Hydroxy-3-methyl-2-oxopentanoate (R05069, EC 1.1.1.86). Catalysed by ketol-acid reductoisomerase: Halar_1422.
8. (R)-3-Hydroxy-3-methyl-2-oxopentanoate => (R)-2,3-Dihydroxy-3-methylpentanoate. (R)-2,3-Dihydroxy-3-methylpentanoate + NADP+ <=> (R)-3-Hydroxy-3-methyl-2-oxopentanoate + NADPH + H+ (R05068, EC 1.1.1.86). Catalysed by ketol-acid reductoisomerase: Halar_1422.
9. (R)-2,3-Dihydroxy-3-methylpentanoate <=> (S)-3-Methyl-2-oxopentanoic acid. (R)-2,3-Dihydroxy-3-methylpentanoate <=> (S)-3-Methyl-2-oxopentanoic acid + H2O (R05070, EC 4.2.1.9). Catalysed by dihydroxy-acid dehydratase: Halar_1426.
10. (S)-3-Methyl-2-oxopentanoic acid <=> L-Isoleucine. L-Isoleucine + 2-Oxoglutarate <=> (S)-3-Methyl-2-oxopentanoic acid + L-Glutamate (R02199, EC 2.6.1.42). Catalysed by branched-chain amino acid aminotransferase: Halar_1315, Halar_2889.

De novo purine biosynthesis, PRPP + glutamine => IMP (module M00048, complete in this genome):
1. 5-Phospho-alpha-D-ribose 1-diphosphate + L-Glutamine <=> 5-Phosphoribosylamine. 5-Phosphoribosylamine + Diphosphate + L-Glutamate <=> L-Glutamine + 5-Phospho-alpha-D-ribose 1-diphosphate + H2O (R01072, EC 2.4.2.14). Catalysed by amidophosphoribosyltransferase: Halar_1842.
2. 5-Phosphoribosylamine <=> 5'-Phosphoribosylglycinamide. ATP + 5-Phosphoribosylamine + Glycine <=> ADP + Orthophosphate + 5'-Phosphoribosylglycinamide (R04144, EC 6.3.4.13). Catalysed by phosphoribosylamine---glycine ligase: Halar_1294, Halar_3419, Halar_3550.
3. 5'-Phosphoribosylglycinamide <=> 5'-Phosphoribosyl-N-formylglycinamide. 10-Formyltetrahydrofolate + 5'-Phosphoribosylglycinamide <=> Tetrahydrofolate + 5'-Phosphoribosyl-N-formylglycinamide (R04325, EC 2.1.2.2). Catalysed by phosphoribosylglycinamide/phosphoribosylaminoimidazolecarboxamide formyltransferase: Halar_0806.
4. 5'-Phosphoribosyl-N-formylglycinamide <=> 2-(Formamido)-N1-(5'-phosphoribosyl)acetamidine. ATP + 5'-Phosphoribosyl-N-formylglycinamide + L-Glutamine + H2O <=> ADP + Orthophosphate + 2-(Formamido)-N1-(5'-phosphoribosyl)acetamidine + L-Glutamate (R04463, EC 6.3.5.3). Catalysed by phosphoribosylformylglycinamidine synthase subunit PurS: Halar_2234; phosphoribosylformylglycinamidine synthase subunit PurQ / glutaminase: Halar_2235; phosphoribosylformylglycinamidine synthase subunit PurL: Halar_3514.
5. 2-(Formamido)-N1-(5'-phosphoribosyl)acetamidine <=> Aminoimidazole ribotide. ATP + 2-(Formamido)-N1-(5'-phosphoribosyl)acetamidine <=> ADP + Orthophosphate + Aminoimidazole ribotide (R04208, EC 6.3.3.1). Catalysed by phosphoribosylformylglycinamidine cyclo-ligase: Halar_1486.
6. Aminoimidazole ribotide <=> 5-Carboxyamino-1-(5-phospho-D-ribosyl)imidazole. ATP + Aminoimidazole ribotide + HCO3- <=> ADP + Orthophosphate + 5-Carboxyamino-1-(5-phospho-D-ribosyl)imidazole (R07404, EC 6.3.4.18). Catalysed by 5-(carboxyamino)imidazole ribonucleotide synthase: Halar_1354.
7. 5-Carboxyamino-1-(5-phospho-D-ribosyl)imidazole <=> 1-(5-Phospho-D-ribosyl)-5-amino-4-imidazolecarboxylate (R07405, EC 5.4.99.18). Catalysed by 5-(carboxyamino)imidazole ribonucleotide mutase: Halar_1353.
8. 1-(5-Phospho-D-ribosyl)-5-amino-4-imidazolecarboxylate <=> 1-(5'-Phosphoribosyl)-5-amino-4-(N-succinocarboxamide)-imidazole. ATP + 1-(5-Phospho-D-ribosyl)-5-amino-4-imidazolecarboxylate + L-Aspartate <=> ADP + Orthophosphate + 1-(5'-Phosphoribosyl)-5-amino-4-(N-succinocarboxamide)-imidazole (R04591, EC 6.3.2.6). Catalysed by phosphoribosylaminoimidazole-succinocarboxamide synthase: Halar_2233.
9. 1-(5'-Phosphoribosyl)-5-amino-4-(N-succinocarboxamide)-imidazole <=> 1-(5'-Phosphoribosyl)-5-amino-4-imidazolecarboxamide. 1-(5'-Phosphoribosyl)-5-amino-4-(N-succinocarboxamide)-imidazole <=> Fumarate + 1-(5'-Phosphoribosyl)-5-amino-4-imidazolecarboxamide (R04559, EC 4.3.2.2). Catalysed by adenylosuccinate lyase: Halar_0807.
10. 1-(5'-Phosphoribosyl)-5-amino-4-imidazolecarboxamide <=> 1-(5'-Phosphoribosyl)-5-formamido-4-imidazolecarboxamide. 10-Formyltetrahydrofolate + 1-(5'-Phosphoribosyl)-5-amino-4-imidazolecarboxamide <=> Tetrahydrofolate + 1-(5'-Phosphoribosyl)-5-formamido-4-imidazolecarboxamide (R04560, EC 2.1.2.3). Catalysed by phosphoribosylglycinamide/phosphoribosylaminoimidazolecarboxamide formyltransferase: Halar_0806.
11. 1-(5'-Phosphoribosyl)-5-formamido-4-imidazolecarboxamide <=> IMP. IMP + H2O <=> 1-(5'-Phosphoribosyl)-5-formamido-4-imidazolecarboxamide (R01127, EC 3.5.4.10). Catalysed by IMP cyclohydrolase: Halar_3287.

Deoxyribonucleotide biosynthesis, ADP/GDP/CDP/UDP => dATP/dGTP/dCTP/dUTP (module M00053, complete in this genome):
1. ADP <=> dADP. dADP + Thioredoxin disulfide + H2O <=> Thioredoxin + ADP (R02017, EC 1.17.4.1). Catalysed by ribonucleoside-diphosphate reductase alpha chain: Halar_2124, Halar_3289; ribonucleoside-diphosphate reductase beta chain: Halar_3290.
2. dADP <=> dATP. ATP + dADP <=> ADP + dATP (R01137, EC 2.7.4.6). Catalysed by nucleoside-diphosphate kinase: Halar_2170.
3. New starting compound: GDP <=> dGDP. dGDP + Thioredoxin disulfide + H2O <=> GDP + Thioredoxin (R02019, EC 1.17.4.1). Catalysed by ribonucleoside-diphosphate reductase alpha chain: Halar_2124, Halar_3289; ribonucleoside-diphosphate reductase beta chain: Halar_3290.
4. dGDP <=> dGTP. ATP + dGDP <=> ADP + dGTP (R01857, EC 2.7.4.6). Catalysed by nucleoside-diphosphate kinase: Halar_2170.
5. New starting compound: CDP <=> dCDP. dCDP + Thioredoxin disulfide + H2O <=> Thioredoxin + CDP (R02024, EC 1.17.4.1). Catalysed by ribonucleoside-diphosphate reductase alpha chain: Halar_2124, Halar_3289; ribonucleoside-diphosphate reductase beta chain: Halar_3290.
6. dCDP <=> dCTP. ATP + dCDP <=> ADP + dCTP (R02326, EC 2.7.4.6). Catalysed by nucleoside-diphosphate kinase: Halar_2170.
7. New starting compound: UDP <=> dUDP. dUDP + Thioredoxin disulfide + H2O <=> Thioredoxin + UDP (R02018, EC 1.17.4.1). Catalysed by ribonucleoside-diphosphate reductase alpha chain: Halar_2124, Halar_3289; ribonucleoside-diphosphate reductase beta chain: Halar_3290.
8. dUDP <=> dUTP. ATP + dUDP <=> ADP + dUTP (R02331, EC 2.7.4.6). Catalysed by nucleoside-diphosphate kinase: Halar_2170.

Glycolysis, core module involving three-carbon compounds (module M00002, complete in this genome):
1. Glycerone phosphate <=> D-Glyceraldehyde 3-phosphate. D-Glyceraldehyde 3-phosphate <=> Glycerone phosphate (R01015, EC 5.3.1.1). Catalysed by triosephosphate isomerase (TIM): Halar_3533.
2. D-Glyceraldehyde 3-phosphate <=> 3-Phospho-D-glyceroyl phosphate. D-Glyceraldehyde 3-phosphate + Orthophosphate + NAD+ <=> 3-Phospho-D-glyceroyl phosphate + NADH + H+ (R01061, EC 1.2.1.59). Catalysed by glyceraldehyde-3-phosphate dehydrogenase (NAD(P)+) (phosphorylating): Halar_3698. Alternatively: D-Glyceraldehyde 3-phosphate + Orthophosphate + NADP+ <=> 3-Phospho-D-glyceroyl phosphate + NADPH + H+ (R01063, EC 1.2.1.59). Catalysed by glyceraldehyde-3-phosphate dehydrogenase (NAD(P)+) (phosphorylating): Halar_3698.
3. 3-Phospho-D-glyceroyl phosphate <=> 3-Phospho-D-glycerate. ATP + 3-Phospho-D-glycerate <=> ADP + 3-Phospho-D-glyceroyl phosphate (R01512, EC 2.7.2.3). Catalysed by phosphoglycerate kinase: Halar_3697.
4. 3-Phospho-D-glycerate <=> 2-Phospho-D-glycerate. 2-Phospho-D-glycerate <=> 3-Phospho-D-glycerate (R01518, EC 5.4.2.12). Catalysed by 2,3-bisphosphoglycerate-independent phosphoglycerate mutase: Halar_3670.
5. 2-Phospho-D-glycerate <=> Phosphoenolpyruvate. 2-Phospho-D-glycerate <=> Phosphoenolpyruvate + H2O (R00658, EC 4.2.1.11). Catalysed by enolase 1/2/3: Halar_1549.
6. Phosphoenolpyruvate <=> Pyruvate. ATP + Pyruvate <=> ADP + Phosphoenolpyruvate (R00200, EC 2.7.1.40). Catalysed by pyruvate kinase: Halar_3112.

C5 isoprenoid biosynthesis, mevalonate pathway, archaea (module M00849, complete in this genome):
1. Acetyl-CoA <=> Acetoacetyl-CoA. 2 Acetyl-CoA <=> CoA + Acetoacetyl-CoA (R00238, EC 2.3.1.16, 2.3.1.9). Catalysed by acetyl-CoA C-acetyltransferase: Halar_1165, Halar_3556, Halar_3616; acetyl-CoA acyltransferase: Halar_2738.
2. Acetoacetyl-CoA + Acetyl-CoA <=> (S)-3-Hydroxy-3-methylglutaryl-CoA. (S)-3-Hydroxy-3-methylglutaryl-CoA + CoA <=> Acetyl-CoA + H2O + Acetoacetyl-CoA (R01978, EC 2.3.3.10). Catalysed by hydroxymethylglutaryl-CoA synthase: Halar_3555, Halar_3708.
3. (S)-3-Hydroxy-3-methylglutaryl-CoA <=> (R)-Mevalonate. (R)-Mevalonate + CoA + 2 NADP+ <=> (S)-3-Hydroxy-3-methylglutaryl-CoA + 2 NADPH + 2 H+ (R02082, EC 1.1.1.34). Catalysed by hydroxymethylglutaryl-CoA reductase (NADPH): Halar_2836.
4. (R)-Mevalonate <=> (R)-5-Phosphomevalonate. ATP + (R)-Mevalonate <=> ADP + (R)-5-Phosphomevalonate (R02245, EC 2.7.1.36). Catalysed by mevalonate kinase: Halar_1547.
5. (R)-5-Phosphomevalonate <=> trans-Anhydromevalonate 5-phosphate. Reaction R12894. No gene is listed for this step.
6. trans-Anhydromevalonate 5-phosphate <=> Isopentenyl phosphate. Reaction R12895. No gene is listed for this step.
* Alternative to steps 5-6: (R)-5-Phosphomevalonate <=> Isopentenyl phosphate. (R)-5-Phosphomevalonate + ATP <=> Isopentenyl phosphate + ADP + Orthophosphate + CO2 (R10561, EC 4.1.1.99). Catalysed by phosphomevalonate decarboxylase: Halar_1389.
7. From the product of step 3: (R)-Mevalonate <=> (R)-Mevalonate 3-phosphate. Reaction R10779. No gene is listed for this step.
8. (R)-Mevalonate 3-phosphate <=> (R)-Mevalonate 3,5-bisphosphate. Reaction R10780. No gene is listed for this step.
9. (R)-Mevalonate 3,5-bisphosphate <=> Isopentenyl phosphate. Reaction R10781. No gene is listed for this step.
10. Isopentenyl phosphate <=> Isopentenyl diphosphate. ATP + Isopentenyl phosphate <=> ADP + Isopentenyl diphosphate (R10093, EC 2.7.4.26). Catalysed by isopentenyl phosphate kinase: Halar_1546.
11. Isopentenyl diphosphate <=> Dimethylallyl diphosphate (R01123, EC 5.3.3.2). Catalysed by isopentenyl-diphosphate Delta-isomerase: Halar_2796.

Tryptophan biosynthesis, chorismate => tryptophan (module M00023, complete in this genome):
1. Chorismate <=> Anthranilate. Chorismate + Ammonia <=> Anthranilate + Pyruvate + H2O (R00985, EC 4.1.3.27). Catalysed by anthranilate synthase component I: Halar_1317, Halar_2129; anthranilate synthase component II: Halar_1316, Halar_2128. Alternatively: Chorismate + L-Glutamine <=> Anthranilate + Pyruvate + L-Glutamate (R00986, EC 4.1.3.27). Catalysed by anthranilate synthase component I: Halar_1317, Halar_2129; anthranilate synthase component II: Halar_1316, Halar_2128.
2. Anthranilate <=> N-(5-Phospho-D-ribosyl)anthranilate. N-(5-Phospho-D-ribosyl)anthranilate + Diphosphate <=> Anthranilate + 5-Phospho-alpha-D-ribose 1-diphosphate (R01073, EC 2.4.2.18). Catalysed by anthranilate phosphoribosyltransferase: Halar_2131.
3. N-(5-Phospho-D-ribosyl)anthranilate <=> 1-(2-Carboxyphenylamino)-1-deoxy-D-ribulose 5-phosphate (R03509, EC 5.3.1.24). Catalysed by phosphoribosylanthranilate isomerase: Halar_2130.
4. 1-(2-Carboxyphenylamino)-1-deoxy-D-ribulose 5-phosphate <=> Indoleglycerol phosphate. 1-(2-Carboxyphenylamino)-1-deoxy-D-ribulose 5-phosphate <=> Indoleglycerol phosphate + CO2 + H2O (R03508, EC 4.1.1.48). Catalysed by indole-3-glycerol phosphate synthase: Halar_3171.
5. Indoleglycerol phosphate <=> L-Tryptophan. L-Serine + Indoleglycerol phosphate <=> L-Tryptophan + D-Glyceraldehyde 3-phosphate + H2O (R02722, EC 4.2.1.20). Catalysed by tryptophan synthase alpha chain: Halar_3169; tryptophan synthase beta chain: Halar_3170.

De novo pyrimidine biosynthesis, glutamine (+ PRPP) => UMP (module M00051, complete in this genome):
1. L-Glutamine <=> Carbamoyl phosphate. 2 ATP + L-Glutamine + HCO3- + H2O <=> 2 ADP + Orthophosphate + L-Glutamate + Carbamoyl phosphate (R00575, EC 6.3.5.5). Catalysed by carbamoyl-phosphate synthase large subunit: Halar_1823; carbamoyl-phosphate synthase small subunit: Halar_2794.
2. Carbamoyl phosphate <=> N-Carbamoyl-L-aspartate. Carbamoyl phosphate + L-Aspartate <=> Orthophosphate + N-Carbamoyl-L-aspartate (R01397, EC 2.1.3.2). Catalysed by aspartate carbamoyltransferase catalytic subunit: Halar_1361; aspartate carbamoyltransferase regulatory subunit: Halar_1360.
3. N-Carbamoyl-L-aspartate <=> (S)-Dihydroorotate. (S)-Dihydroorotate + H2O <=> N-Carbamoyl-L-aspartate (R01993, EC 3.5.2.3). Catalysed by dihydroorotase: Halar_1930.
4. (S)-Dihydroorotate <=> Orotate. (S)-Dihydroorotate + Quinone <=> Orotate + Hydroquinone (R01868, EC 1.3.5.2). Catalysed by dihydroorotate dehydrogenase: Halar_2924.
5. Orotate + 5-Phospho-alpha-D-ribose 1-diphosphate <=> Orotidine 5'-phosphate. Orotidine 5'-phosphate + Diphosphate <=> Orotate + 5-Phospho-alpha-D-ribose 1-diphosphate (R01870, EC 2.4.2.10). Catalysed by orotate phosphoribosyltransferase: Halar_2824, Halar_3074.
6. Orotidine 5'-phosphate <=> UMP. Orotidine 5'-phosphate <=> UMP + CO2 (R00965, EC 4.1.1.23). Catalysed by orotidine-5'-phosphate decarboxylase: Halar_2832.

Threonine biosynthesis, aspartate => homoserine => threonine (module M00018, complete in this genome):
1. L-Aspartate <=> 4-Phospho-L-aspartate. ATP + L-Aspartate <=> ADP + 4-Phospho-L-aspartate (R00480, EC 2.7.2.4). Catalysed by aspartate kinase: Halar_3292.
2. 4-Phospho-L-aspartate <=> L-Aspartate 4-semialdehyde. L-Aspartate 4-semialdehyde + Orthophosphate + NADP+ <=> 4-Phospho-L-aspartate + NADPH + H+ (R02291, EC 1.2.1.11). Catalysed by aspartate-semialdehyde dehydrogenase: Halar_1807.
3. L-Aspartate 4-semialdehyde <=> L-Homoserine. L-Homoserine + NAD+ <=> L-Aspartate 4-semialdehyde + NADH + H+ (R01773, EC 1.1.1.3). Catalysed by homoserine dehydrogenase: Halar_0926. Alternatively: L-Homoserine + NADP+ <=> L-Aspartate 4-semialdehyde + NADPH + H+ (R01775, EC 1.1.1.3). Catalysed by homoserine dehydrogenase: Halar_0926.
4. L-Homoserine <=> O-Phospho-L-homoserine. ATP + L-Homoserine <=> ADP + O-Phospho-L-homoserine (R01771, EC 2.7.1.39). Catalysed by homoserine kinase: Halar_2830.
5. O-Phospho-L-homoserine <=> L-Threonine. O-Phospho-L-homoserine + H2O <=> L-Threonine + Orthophosphate (R01466, EC 4.2.3.1). Catalysed by threonine synthase: Halar_1896, Halar_3056, Halar_3066, Halar_3349, Halar_3403, Halar_3615.

F420 biosynthesis, archaea (module M00378, complete in this genome):
1. 5-Amino-6-(1-D-ribitylamino)uracil <=> 5-Amino-5-(4-hydroxybenzyl)-6-(D-ribitylimino)-5,6-dihydrouracil. 5-Amino-6-(1-D-ribitylamino)uracil + L-Tyrosine + S-Adenosyl-L-methionine <=> 5-Amino-5-(4-hydroxybenzyl)-6-(D-ribitylimino)-5,6-dihydrouracil + Iminoglycine + L-Methionine + 5'-Deoxyadenosine (R12161, EC 2.5.1.147). Catalysed by 5-amino-6-(D-ribitylamino)uracil---L-tyrosine 4-hydroxyphenyl transferase: Halar_2231.
2. 5-Amino-5-(4-hydroxybenzyl)-6-(D-ribitylimino)-5,6-dihydrouracil <=> 7,8-Didemethyl-8-hydroxy-5-deazariboflavin. 5-Amino-5-(4-hydroxybenzyl)-6-(D-ribitylimino)-5,6-dihydrouracil + S-Adenosyl-L-methionine <=> 7,8-Didemethyl-8-hydroxy-5-deazariboflavin + Ammonia + L-Methionine + 5'-Deoxyadenosine (R12162, EC 4.3.1.32). Catalysed by 7,8-didemethyl-8-hydroxy-5-deazariboflavin synthase: Halar_2226.
3. New starting compound: (2S)-2-Phospholactate <=> (2S)-Lactyl-2-diphospho-5'-guanosine. (2S)-2-Phospholactate + GTP <=> (2S)-Lactyl-2-diphospho-5'-guanosine + Diphosphate (R09397, EC 2.7.7.68). Catalysed by 2-phospho-L-lactate/phosphoenolpyruvate guanylyltransferase: Halar_2225.
4. (2S)-Lactyl-2-diphospho-5'-guanosine + 7,8-Didemethyl-8-hydroxy-5-deazariboflavin <=> Coenzyme F420-0. 7,8-Didemethyl-8-hydroxy-5-deazariboflavin + (2S)-Lactyl-2-diphospho-5'-guanosine <=> Coenzyme F420-0 + GMP (R09398, EC 2.7.8.28). Catalysed by LPPG:FO 2-phospho-L-lactate transferase: Halar_1768.
5. Coenzyme F420-0 <=> Coenzyme F420-1. Coenzyme F420-0 + GTP + L-Glutamate <=> Coenzyme F420-1 + GDP + Orthophosphate (R09399, EC 6.3.2.31). Catalysed by coenzyme F420-0:L-glutamate ligase / coenzyme F420-1:gamma-L-glutamate ligase: Halar_1771.
6. Coenzyme F420-1 <=> Coenzyme F420. Coenzyme F420-1 + GTP + L-Glutamate <=> Coenzyme F420 + GDP + Orthophosphate (R09400, EC 6.3.2.34). Catalysed by coenzyme F420-0:L-glutamate ligase / coenzyme F420-1:gamma-L-glutamate ligase: Halar_1771.

Pyrimidine deoxyribonucleotide biosynthesis, UDP => dTTP (module M00938, complete in this genome):
1. UDP <=> dUDP. Reaction R02018 (Halar_2124, Halar_3289, Halar_3290), as in step 7 of module M00053.
2. dUDP <=> dUTP. Reaction R02331 (Halar_2170), as in step 8 of module M00053.
3. dUTP <=> dUMP. dUTP + H2O <=> dUMP + Diphosphate (R02100, EC 3.6.1.23). Catalysed by dUTP diphosphatase: Halar_1909.
4. dUMP <=> dTMP. 5,10-Methylenetetrahydrofolate + dUMP + NADPH + H+ <=> Tetrahydrofolate + dTMP + NADP+ (R06613, EC 2.1.1.148). Catalysed by thymidylate synthase (FAD): Halar_1642.
5. dTMP <=> dTDP. ATP + dTMP <=> ADP + dTDP (R02094, EC 2.7.4.9). Catalysed by dTMP kinase: Halar_1948.
6. dTDP <=> dTTP. ATP + dTDP <=> ADP + dTTP (R02093, EC 2.7.4.6). Catalysed by nucleoside-diphosphate kinase: Halar_2170.

Pentose bisphosphate pathway (nucleoside degradation), archaea, nucleoside/NMP => 3-PGA/glycerone phosphate (module M00968, complete in this genome):
1. Uridine <=> alpha-D-Ribose 1-phosphate. Uridine + Orthophosphate <=> Uracil + alpha-D-Ribose 1-phosphate (R01876, EC 2.4.2.3). Catalysed by uridine phosphorylase: Halar_2639.
2. New starting compound: Guanosine <=> alpha-D-Ribose 1-phosphate. Guanosine + Orthophosphate <=> Guanine + alpha-D-Ribose 1-phosphate (R02147, EC 2.4.2.15). Catalysed by guanosine phosphorylase: Halar_2257.
3. alpha-D-Ribose 1-phosphate <=> D-Ribose 1,5-bisphosphate. alpha-D-Ribose 1-phosphate + ATP <=> D-Ribose 1,5-bisphosphate + ADP (R13089, EC 2.7.1.239). Catalysed by alpha-D-ribose-1-phosphate 5-kinase (ATP): Halar_2168.
4. New starting compound: AMP <=> D-Ribose 1,5-bisphosphate. Reaction R10836. No gene is listed for this step.
5. New starting compound: CMP <=> D-Ribose 1,5-bisphosphate. Reaction R10837. No gene is listed for this step.
6. New starting compound: UMP <=> D-Ribose 1,5-bisphosphate. Reaction R10838. No gene is listed for this step.
7. D-Ribose 1,5-bisphosphate <=> D-Ribulose 1,5-bisphosphate (R10555, EC 5.3.1.29). Catalysed by ribose 1,5-bisphosphate isomerase: Halar_2167.
8. D-Ribulose 1,5-bisphosphate <=> 3-Phospho-D-glycerate. Reaction R03140. No gene is listed for this step.
9. From the product of step 7: D-Ribulose 1,5-bisphosphate <=> D-Ribulose 1-phosphate. D-Ribulose 1,5-bisphosphate + H2O <=> D-Ribulose 1-phosphate + Orthophosphate (R13090, EC 3.1.3.109). Catalysed by ribulose-1,5-bisphosphate 5-phosphatase: Halar_0932.
10. D-Ribulose 1-phosphate <=> Glycerone phosphate. D-Ribulose 1-phosphate <=> Glycerone phosphate + Glycolaldehyde (R12696, EC 4.1.2.-). Catalysed by ribulose 1-phosphate aldolase: Halar_0933.

Bacterioruberin biosynthesis, archaea, lycopene => bacterioruberin (module M01041, complete in this genome):
1. Lycopene <=> Dihydroisopentenyldehydrorhodopin. Dimethylallyl diphosphate + Lycopene + H2O <=> Dihydroisopentenyldehydrorhodopin + Diphosphate (R12285, EC 2.5.1.150). Catalysed by lycopene elongase/hydratase (dihydrobisanhydrobacterioruberin-forming): Halar_2116.
2. Dihydroisopentenyldehydrorhodopin <=> Isopentenyldehydrorhodopin. Dihydroisopentenyldehydrorhodopin + Acceptor <=> Isopentenyldehydrorhodopin + Reduced acceptor (R12708, EC 1.3.99.37). Catalysed by 1-hydroxy-2-isopentenylcarotenoid 3,4-desaturase: Halar_2115.
3. Isopentenyldehydrorhodopin <=> Dihydrobisanhydrobacterioruberin. Dimethylallyl diphosphate + Isopentenyldehydrorhodopin + H2O <=> Dihydrobisanhydrobacterioruberin + Diphosphate (R12286, EC 2.5.1.150). Catalysed by lycopene elongase/hydratase (dihydrobisanhydrobacterioruberin-forming): Halar_2116.
4. Dihydrobisanhydrobacterioruberin <=> Bisanhydrobacterioruberin. Dihydrobisanhydrobacterioruberin + Acceptor <=> Bisanhydrobacterioruberin + Reduced acceptor (R12709, EC 1.3.99.37). Catalysed by 1-hydroxy-2-isopentenylcarotenoid 3,4-desaturase: Halar_2115.
5. Bisanhydrobacterioruberin <=> Monoanhydrobacterioruberin. Monoanhydrobacterioruberin <=> Bisanhydrobacterioruberin + H2O (R12712, EC 4.2.1.161). Catalysed by bisanhydrobacterioruberin hydratase: Halar_2117.
6. Monoanhydrobacterioruberin <=> Bacterioruberin. Bacterioruberin <=> Monoanhydrobacterioruberin + H2O (R12711, EC 4.2.1.161). Catalysed by bisanhydrobacterioruberin hydratase: Halar_2117.

Pyrimidine ribonucleotide biosynthesis, UMP => UDP/UTP,CDP/CTP (module M00052, complete in this genome):
1. UMP <=> UDP. ATP + UMP <=> ADP + UDP (R00158, EC 2.7.4.22). Catalysed by uridylate kinase: Halar_2698.
2. UDP <=> UTP. ATP + UDP <=> ADP + UTP (R00156, EC 2.7.4.6). Catalysed by nucleoside-diphosphate kinase: Halar_2170.
3. UTP <=> CTP. ATP + UTP + Ammonia <=> ADP + Orthophosphate + CTP (R00571, EC 6.3.4.2). Catalysed by CTP synthase: Halar_2249. Alternatively: ATP + UTP + L-Glutamine + H2O <=> ADP + Orthophosphate + CTP + L-Glutamate (R00573, EC 6.3.4.2). Catalysed by CTP synthase: Halar_2249.
4. CTP <=> CDP. ATP + CDP <=> ADP + CTP (R00570, EC 2.7.4.6). Catalysed by nucleoside-diphosphate kinase: Halar_2170.

Ornithine biosynthesis, mediated by LysW, glutamate => ornithine (module M00763, complete in this genome):
1. L-Glutamate <=> LysW-L-glutamate. L-Glutamate + alpha-Aminoadipate carrier protein LysW + ATP <=> LysW-L-glutamate + ADP + Orthophosphate (R10929, EC 6.3.2.60). Catalysed by glutamate---[amino group carrier protein] ligase: Halar_1202.
2. LysW-L-glutamate <=> LysW-L-glutamyl 5-phosphate. LysW-L-glutamate + ATP <=> LysW-L-glutamyl 5-phosphate + ADP (R10930, EC 2.7.2.19). Catalysed by [amino group carrier protein]-L-2-aminoadipate/L-glutamate 6-kinase: Halar_1204.
3. LysW-L-glutamyl 5-phosphate <=> LysW-L-glutamate 5-semialdehyde. LysW-L-glutamyl 5-phosphate + NADPH + H+ <=> LysW-L-glutamate 5-semialdehyde + NADP+ + Orthophosphate (R10931, EC 1.2.1.106). Catalysed by [amino group carrier protein]-6-phospho-L-2-aminoadipate/5-phospho-L-glutamate reductase: Halar_1203.
4. LysW-L-glutamate 5-semialdehyde <=> LysW-L-ornithine. LysW-L-glutamate 5-semialdehyde + L-Glutamate <=> LysW-L-ornithine + 2-Oxoglutarate (R10932, EC 2.6.1.-). Catalysed by [amino-group carrier protein]-gamma-(L-lysyl/L-ornithyl)-L-glutamate aminotransferase: Halar_1205.
5. LysW-L-ornithine <=> L-Ornithine. LysW-L-ornithine + H2O <=> L-Ornithine + alpha-Aminoadipate carrier protein LysW (R10933, EC 3.5.1.132). Catalysed by [amino group carrier protein]-lysine/ornithine hydrolase: Halar_1206.

Molybdenum cofactor biosynthesis, GTP => molybdenum cofactor (module M00880, complete in this genome):
1. GTP <=> (8S)-3',8-Cyclo-7,8-dihydroguanosine 5'-triphosphate. GTP + S-Adenosyl-L-methionine + Reduced acceptor <=> (8S)-3',8-Cyclo-7,8-dihydroguanosine 5'-triphosphate + 5'-Deoxyadenosine + L-Methionine + Acceptor (R09394, EC 4.1.99.22). Catalysed by GTP 3',8-cyclase: Halar_1561.
2. (8S)-3',8-Cyclo-7,8-dihydroguanosine 5'-triphosphate <=> Precursor Z. (8S)-3',8-Cyclo-7,8-dihydroguanosine 5'-triphosphate + H2O <=> Precursor Z + Diphosphate (R11372, EC 4.6.1.17). Catalysed by cyclic pyranopterin monophosphate synthase: Halar_1039.
3. Precursor Z <=> Molybdopterin. Precursor Z + 2 Thiocarboxy-[sulfur-carrier protein] <=> Molybdopterin + 2 Sulfur-carrier protein (R09395, EC 2.8.1.12). Catalysed by molybdopterin synthase catalytic subunit: Halar_2697.
4. Molybdopterin <=> Adenylated molybdopterin. ATP + Molybdopterin <=> Diphosphate + Adenylated molybdopterin (R09726, EC 2.7.7.75). Catalysed by molybdopterin adenylyltransferase: Halar_2800.
5. Adenylated molybdopterin <=> Molybdoenzyme molybdenum cofactor. Adenylated molybdopterin + Molybdate <=> Molybdoenzyme molybdenum cofactor + AMP + H2O (R09735, EC 2.10.1.1). Catalysed by molybdopterin molybdotransferase: Halar_2813, Halar_2814.

Adenine ribonucleotide biosynthesis, IMP => ADP,ATP (module M00049, complete in this genome):
1. IMP <=> N6-(1,2-Dicarboxyethyl)-AMP. GTP + IMP + L-Aspartate <=> GDP + Orthophosphate + N6-(1,2-Dicarboxyethyl)-AMP (R01135, EC 6.3.4.4). Catalysed by adenylosuccinate synthase: Halar_2515.
2. N6-(1,2-Dicarboxyethyl)-AMP <=> AMP. N6-(1,2-Dicarboxyethyl)-AMP <=> Fumarate + AMP (R01083, EC 4.3.2.2). Catalysed by adenylosuccinate lyase: Halar_0807.
3. AMP <=> ADP. ATP + AMP <=> 2 ADP (R00127, EC 2.7.4.3). Catalysed by adenylate kinase: Halar_3659; adenylate kinase: Halar_3536.
4. ADP <=> ATP. ATP + NDP <=> ADP + Nucleoside triphosphate (R00331, EC 2.7.4.6). Catalysed by nucleoside-diphosphate kinase: Halar_2170.

Glycine cleavage system (module M00621, complete in this genome):
1. Glycine + Lipoylprotein <=> [Protein]-S8-aminomethyldihydrolipoyllysine + CO2 (R03425, EC 1.4.4.2). Catalysed by glycine cleavage system P protein (glycine dehydrogenase) subunit 1: Halar_2083; glycine cleavage system P protein (glycine dehydrogenase) subunit 2: Halar_2084.
2. [Protein]-S8-aminomethyldihydrolipoyllysine + Tetrahydrofolate <=> Dihydrolipoylprotein + 5,10-Methylenetetrahydrofolate + Ammonia (R04125, EC 2.1.2.10). Catalysed by glycine cleavage system T protein (aminomethyltransferase): Halar_0895, Halar_2081.
3. Dihydrolipoylprotein <=> Lipoylprotein. Dihydrolipoylprotein + NAD+ <=> Lipoylprotein + NADH + H+ (R03815, EC 1.8.1.4). Catalysed by dihydrolipoyl dehydrogenase: Halar_2852.
4. From the substrate of step 2: Glycine + Tetrahydrofolate <=> Ammonia + 5,10-Methylenetetrahydrofolate. Glycine + Tetrahydrofolate + NAD+ <=> 5,10-Methylenetetrahydrofolate + Ammonia + CO2 + NADH + H+ (R01221, EC 1.4.1.27). Catalysed by glycine cleavage system P protein (glycine dehydrogenase) subunit 1: Halar_2083; glycine cleavage system P protein (glycine dehydrogenase) subunit 2: Halar_2084; dihydrolipoyl dehydrogenase: Halar_2852; glycine cleavage system T protein (aminomethyltransferase): Halar_0895, Halar_2081; glycine cleavage system H protein: Halar_2082.

dTDP-L-Rha biosynthesis, Glc-1P => dTDP-L-Rha (module M00793, complete in this genome):
1. D-Glucose 1-phosphate <=> dTDP-glucose. dTTP + D-Glucose 1-phosphate <=> Diphosphate + dTDP-glucose (R02328, EC 2.7.7.24). Catalysed by glucose-1-phosphate thymidylyltransferase: Halar_0604, Halar_1326, Halar_1613, Halar_2203, Halar_2213; UDP-N-acetylglucosamine diphosphorylase / glucose-1-phosphate thymidylyltransferase / UDP-N-acetylgalactosamine diphosphorylase / glucosamine-1-phosphate N-acetyltransferase / galactosamine-1-phosphate N-acetyltransferase: Halar_2341.
2. dTDP-glucose <=> dTDP-4-oxo-6-deoxy-D-glucose. dTDP-glucose <=> dTDP-4-oxo-6-deoxy-D-glucose + H2O (R06513, EC 4.2.1.46). Catalysed by dTDP-glucose 4,6-dehydratase: Halar_0607.
3. dTDP-4-oxo-6-deoxy-D-glucose <=> dTDP-4-dehydro-beta-L-rhamnose (R06514, EC 5.1.3.13). Catalysed by dTDP-4-dehydrorhamnose 3,5-epimerase: Halar_0603.
4. dTDP-4-dehydro-beta-L-rhamnose <=> dTDP-L-rhamnose. dTDP-L-rhamnose + NADP+ <=> dTDP-4-dehydro-beta-L-rhamnose + NADPH + H+ (R02777, EC 1.1.1.133). Catalysed by dTDP-4-dehydrorhamnose reductase: Halar_0606.

C10-C20 isoprenoid biosynthesis, bacteria (module M00364, complete in this genome):
1. Dimethylallyl diphosphate + Isopentenyl diphosphate <=> Geranyl diphosphate. Dimethylallyl diphosphate + Isopentenyl diphosphate <=> Diphosphate + Geranyl diphosphate (R01658, EC 2.5.1.1). Catalysed by geranylgeranyl diphosphate synthase, type I: Halar_1852, Halar_3018.
2. Geranyl diphosphate + Isopentenyl diphosphate <=> trans,trans-Farnesyl diphosphate. Geranyl diphosphate + Isopentenyl diphosphate <=> Diphosphate + trans,trans-Farnesyl diphosphate (R02003, EC 2.5.1.10). Catalysed by geranylgeranyl diphosphate synthase, type I: Halar_1852, Halar_3018.
